One subsystem of AGORA2 Salmonella enterica subsp enterica serovar Enteritidis str 629164 26, a genome-scale metabolic model of Salmonella enterica subsp enterica serovar Enteritidis str 629164 26, version 2.01: 189 reactions and 26 genes (part 1 of 2).

1. 14-methyl-hexa-decanoyl-ACP[acyl-carrier-protein] transferase, EC 2.3.1.180
   14-methyl-hexa-decanoyl-ACP + Coenzyme A <=> acyl carrier protein + fa12coa,Anteiso-C17:0 CoA Anteisoheptadecanoyl-CoA  (cytosol)
   Genes: SEEE6426_RS27635

2. 2-methylbutanoyl-CoA[acyl-carrier-protein] transferase, EC 2.3.1.180
   2-methylbutanoyl-CoA(4-) + acyl carrier protein <=> 2-methylbutanoyl-ACP,2-methylbutyryl-ACP + Coenzyme A  (cytosol)
   Genes: SEEE6426_RS27635

3. 12-methyl-tetra-decanoyl-ACP[acyl-carrier-protein] transferase, EC 2.3.1.180
   12-methyl-tetra-decanoyl-ACP + Coenzyme A <=> acyl carrier protein + fa4coa,Anteiso-C15:0 CoA Anteisopentadecanoyl-CoA  (cytosol)
   Genes: SEEE6426_RS27635

4. 2-methylpropionyl-CoA[acyl-carrier-protein] transferase, EC 2.3.1.180
   acyl carrier protein + isobutyryl-CoA(4-) <=> 2-methylpropionyl-ACP,isobutyryl-ACP + Coenzyme A  (cytosol)
   Genes: SEEE6426_RS27635

5. 14-methyl-pentadecanoyl-ACP[acyl-carrier-protein] transferase, EC 2.3.1.180
   14-methyl-pentadecanoyl-ACP + Coenzyme A <=> acyl carrier protein + fa6coa,Iso-C16:0 CoA Isohexadecanoyl-CoA  (cytosol)
   Genes: SEEE6426_RS27635

6. 15-methyl-hexa-decanoyl-ACP[acyl-carrier-protein] transferase, EC 2.3.1.180
   15-methyl-hexa-decanoyl-ACP + Coenzyme A <=> acyl carrier protein + fa11coa, Iso-C17:0 CoA Isoheptadecanoyl-CoA  (cytosol)
   Genes: SEEE6426_RS27635

7. 13-methyl-tetra-decanoyl-ACP[acyl-carrier-protein] transferase, EC 2.3.1.180
   13-methyl-tetra-decanoyl-ACP + Coenzyme A <=> acyl carrier protein + fa3coa,Iso-C15:0 CoA Isopentadecanoyl-CoA  (cytosol)
   Genes: SEEE6426_RS27635

8. 12-methyl-tridecanoyl-ACP[acyl-carrier-protein] transferase, EC 2.3.1.180
   12-methyl-tridecanoyl-ACP + Coenzyme A <=> acyl carrier protein + fa1coa,Iso-C14:0 CoA Isotetradecanoyl-CoA  (cytosol)
   Genes: SEEE6426_RS27635

9. 3-methylbutanoyl-CoA[acyl-carrier-protein] transferase, EC 2.3.1.180
   acyl carrier protein + Isovaleryl-CoA <=> 3-methylbutanoyl-ACP,isovaleryl-ACP + Coenzyme A  (cytosol)
   Genes: SEEE6426_RS27635

10. hexadecanoyl-ACP[acyl-carrier-protein] transferase, EC 2.3.1.180
   Coenzyme A + Palmitoyl-ACP (n-C16:0ACP) <=> acyl carrier protein + Palmitoyl-CoA (n-C16:0CoA)  (cytosol)
   Genes: SEEE6426_RS27635

11. stearyl-ACP[acyl-carrier-protein] transferase, EC 2.3.1.180
   Coenzyme A + Octadecanoyl-ACP (n-C18:0ACP) <=> acyl carrier protein + Stearoyl-CoA (n-C18:0CoA)  (cytosol)
   Genes: SEEE6426_RS27635

12. tetradecanoyl-ACP[acyl-carrier-protein] transferase, EC 2.3.1.180
   Coenzyme A + Myristoyl-ACP (n-C14:0ACP) <=> acyl carrier protein + Tetradecanoyl-CoA (n-C14:0CoA)  (cytosol)
   Genes: SEEE6426_RS27635

13. myristoyl-1-acylglycerol-3-phosphate O-acyltransferase, EC 2.3.1.51
   1-tetradecanoyl-sn-glycerol 3-phosphate + Tetradecanoyl-CoA (n-C14:0CoA) => Coenzyme A + 1,2-ditetradecanoyl-sn-glycerol 3-phosphate  (cytosol)
   Genes: SEEE6426_RS43990

14. CDP-diacylglycerol synthetase (n-C14:0), EC 2.7.7.41
   CTP + proton + 1,2-ditetradecanoyl-sn-glycerol 3-phosphate => CDP-1,2-ditetradecanoylglycerol + Diphosphate  (cytosol)
   Genes: SEEE6426_RS31895

15. CDP-Diacylglycerol pyrophostatase (n-C14:0), EC 3.6.1.26
   CDP-1,2-ditetradecanoylglycerol + Water => CMP + 2 proton + 1,2-ditetradecanoyl-sn-glycerol 3-phosphate  (cytosol)
   Genes: SEEE6426_RS38550

16. Phosphatidylglycerol synthase (n-C14:0), EC 2.7.8.5
   CDP-1,2-ditetradecanoylglycerol + Glycerol 3-phosphate => CMP + proton + Phosphatidylglycerophosphate (ditetradecanoyl, n-C14:0)  (cytosol)
   Genes: SEEE6426_RS35340

17. phosphatidylglycerol phosphate phosphatase (n-C14:0), EC 3.1.3.27
   Water + Phosphatidylglycerophosphate (ditetradecanoyl, n-C14:0) => Phosphatidylglycerol (ditetradecanoyl, n-C14:0) + hydrogenphosphate  (cytosol)
   Genes: SEEE6426_RS39645 or SEEE6426_RS34090

18. myristoyl-cardiolipin synthase, EC 2.7.8.-
   2 Phosphatidylglycerol (ditetradecanoyl, n-C14:0) <=> cardiolipin (tetratetradecanoyl, n-C14:0) + Glycerol  (cytosol)
   Genes: SEEE6426_RS25110 or SEEE6426_RS34230

19. palmitoyl-cardiolipin synthase, EC 2.7.8.-
   2 Phosphatidylglycerol (dihexadecanoyl, n-C16:0) <=> cardiolipin (tetrahexadecanoyl, n-C16:0) + Glycerol  (cytosol)
   Genes: SEEE6426_RS34230 or SEEE6426_RS25110

20. stearoyl-cardiolipin synthase, EC 2.7.8.-
   2 Phosphatidylglycerol (dioctadecanoyl, n-C18:0) <=> cardiolipin (tetraoctadecanoyl, n-C18:0) + Glycerol  (cytosol)
   Genes: SEEE6426_RS34230 or SEEE6426_RS25110

21. anteisopentadecanoyl-cardiolipin synthase, EC 2.7.8.-
   2 Phosphatidylglycerol (12-methyl-tetradecanoyl, anteiso-C15) <=> cardiolipin (12-methyl-tetradecanoyl, anteiso-C15) + Glycerol  (cytosol)
   Genes: SEEE6426_RS34230 or SEEE6426_RS25110

22. anteisoheptadecanoyl-cardiolipin synthase, EC 2.7.8.-
   2 Phosphatidylglycerol (14-methyl-hexadecanoyl, anteiso-C17) <=> cardiolipin (14-methyl-hexadecanoyl, anteiso-C17) + Glycerol  (cytosol)
   Genes: SEEE6426_RS25110 or SEEE6426_RS34230

23. isotetradecanoyl-cardiolipin synthase, EC 2.7.8.-
   2 Phosphatidylglycerol (12-methyltridecanoyl, iso-C14) <=> cardiolipin (12-methyl-tridecanoyl, iso-C14) + Glycerol  (cytosol)
   Genes: SEEE6426_RS34230 or SEEE6426_RS25110

24. isopentadecanoyl-cardiolipin synthase, EC 2.7.8.-
   2 Phosphatidylglycerol (13-methyltetradecanoyl, iso-C15) <=> cardiolipin (13-methyl-tetradecanoyl, iso-C15) + Glycerol  (cytosol)
   Genes: SEEE6426_RS25110 or SEEE6426_RS34230

25. isohexadecanoyl-cardiolipin synthase, EC 2.7.8.-
   2 Phosphatidylglycerol (14-methylpentadecanoyl, iso-C16) <=> cardiolipin (14-methyl-pentadecanoyl, iso-C16) + Glycerol  (cytosol)
   Genes: SEEE6426_RS34230 or SEEE6426_RS25110

26. isoheptadecanoyl-cardiolipin synthase, EC 2.7.8.-
   2 Phosphatidylglycerol (15-methyl-hexadecanoyl, iso-C17) <=> cardiolipin (15-methyl-hexadecanoyl, iso-C17) + Glycerol  (cytosol)
   Genes: SEEE6426_RS25110 or SEEE6426_RS34230

27. Glycerol dehydrogenase, EC 1.1.1.6
   Glycerol + Nicotinamide adenine dinucleotide => glycerone + proton + Nicotinamide adenine dinucleotide - reduced  (cytosol)
   Genes: SEEE6426_RS40490 or SEEE6426_RS38320 or SEEE6426_RS26925

28. Glycerol Kinase, EC 2.7.1.30
   ATP + Glycerol => ADP + Glycerol 3-phosphate + proton  (cytosol)
   Genes: SEEE6426_RS38445

29. glycerol-3-phosphate acyltransferase (C12:0), EC 2.3.1.15
   Dodecanoyl-ACP (n-C12:0ACP) + Glycerol 3-phosphate => 1-acyl-sn-glycerol 3-phosphate(2-) + acyl carrier protein  (cytosol)
   Genes: SEEE6426_RS29145 or (SEEE6426_RS27625 and SEEE6426_RS44155)

30. 1-tetradecanoyl-sn-glycerol 3-phosphate O-acyltransferase (n-C12:0), EC 2.3.1.51
   1-acyl-sn-glycerol 3-phosphate(2-) + Dodecanoyl-ACP (n-C12:0ACP) => acyl carrier protein + 1,2-didodecanoyl-sn-glycerol 3-phosphate  (cytosol)
   Genes: SEEE6426_RS43990

31. CDP-diacylglycerol synthetase (n-C12:0), EC 2.7.7.41
   CTP + proton + 1,2-didodecanoyl-sn-glycerol 3-phosphate => CDP-1,2-didodecanoylglycerol + Diphosphate  (cytosol)
   Genes: SEEE6426_RS31895

32. CDP-Diacylglycerol pyrophostatase (n-C12:0), EC 3.6.1.26
   CDP-1,2-didodecanoylglycerol + Water => CMP + 2 proton + 1,2-didodecanoyl-sn-glycerol 3-phosphate  (cytosol)
   Genes: SEEE6426_RS38550

33. Phosphatidylglycerol synthase (n-C12:0), EC 2.7.8.5
   CDP-1,2-didodecanoylglycerol + Glycerol 3-phosphate => CMP + proton + Phosphatidylglycerophosphate (didodecanoyl, n-C12:0)  (cytosol)
   Genes: SEEE6426_RS35340

34. phosphatidylglycerol phosphate phosphatase (n-C14:0), EC 3.1.3.27
   Water + Phosphatidylglycerophosphate (didodecanoyl, n-C12:0) => Phosphatidylglycerol (didodecanoyl, n-C12:0) + hydrogenphosphate  (cytosol)
   Genes: SEEE6426_RS39645 or SEEE6426_RS34090

35. Phosphatidylserine syntase (n-C12:0), EC 2.7.8.8
   CDP-1,2-didodecanoylglycerol + L-serine => CMP + proton + phosphatidylserine (didodecanoyl, n-C12:0)  (cytosol)
   Genes: SEEE6426_RS41575

36. Phosphatidylserine decarboxylase (n-C12:0), EC 4.1.1.65
   proton + phosphatidylserine (didodecanoyl, n-C12:0) => Carbon dioxide + phosphatidylethanolamine (didodecanoyl, n-C12:0)  (cytosol)
   Genes: SEEE6426_RS29680

37. Lysophospholipase L1 (2-acylglycerophosphotidate, n-C12:0), EC 3.1.1.5
   1-acyl-sn-glycerol 3-phosphate(2-) + Water => laurate + Glycerol 3-phosphate + proton  (cytosol)
   Genes: SEEE6426_RS36525

38. glycerol-3-phosphate acyltransferase (C14:0), EC 2.3.1.15
   Glycerol 3-phosphate + Myristoyl-ACP (n-C14:0ACP) => 1-tetradecanoyl-sn-glycerol 3-phosphate + acyl carrier protein  (cytosol)
   Genes: SEEE6426_RS29145 or (SEEE6426_RS44155 and SEEE6426_RS27625)

39. 1-tetradecanoyl-sn-glycerol 3-phosphate O-acyltransferase (n-C14:0), EC 2.3.1.51
   1-tetradecanoyl-sn-glycerol 3-phosphate + Myristoyl-ACP (n-C14:0ACP) => acyl carrier protein + 1,2-ditetradecanoyl-sn-glycerol 3-phosphate  (cytosol)
   Genes: SEEE6426_RS43990

40. Lysophospholipase L1 (2-acylglycerophosphotidate, n-C14:0), EC 3.1.1.5
   1-tetradecanoyl-sn-glycerol 3-phosphate + Water => Glycerol 3-phosphate + proton + tetradecanoate (n-C14:0)  (cytosol)
   Genes: SEEE6426_RS36525

41. glycerol-3-phosphate acyltransferase (C14:1), EC 2.3.1.15
   Glycerol 3-phosphate + cis-tetradec-7-enoyl-[acyl-carrier protein] (n-C14:1) => 1-tetradec-7-enoyl-sn-glycerol 3-phosphate + acyl carrier protein  (cytosol)
   Genes: SEEE6426_RS29145 or (SEEE6426_RS44155 and SEEE6426_RS27625)

42. 1-tetradec-7-enoyl-sn-glycerol 3-phosphate O-acyltransferase (n-C14:1), EC 2.3.1.51
   1-tetradec-7-enoyl-sn-glycerol 3-phosphate + cis-tetradec-7-enoyl-[acyl-carrier protein] (n-C14:1) => acyl carrier protein + 1,2-ditetradec-7-enoyl-sn-glycerol 3-phosphate  (cytosol)
   Genes: SEEE6426_RS43990

43. CDP-diacylglycerol synthetase (n-C14:1), EC 2.7.7.41
   CTP + proton + 1,2-ditetradec-7-enoyl-sn-glycerol 3-phosphate => CDP-1,2-ditetradec-7-enoylglycerol + Diphosphate  (cytosol)
   Genes: SEEE6426_RS31895

44. CDP-Diacylglycerol pyrophostatase (n-C14:1), EC 3.6.1.26
   CDP-1,2-ditetradec-7-enoylglycerol + Water => CMP + 2 proton + 1,2-ditetradec-7-enoyl-sn-glycerol 3-phosphate  (cytosol)
   Genes: SEEE6426_RS38550

45. Phosphatidylglycerol synthase (n-C14:1), EC 2.7.8.5
   CDP-1,2-ditetradec-7-enoylglycerol + Glycerol 3-phosphate => CMP + proton + Phosphatidylglycerophosphate (ditetradec-7-enoyl, n-C14:1)  (cytosol)
   Genes: SEEE6426_RS35340

46. phosphatidylglycerol phosphate phosphatase (n-C14:1), EC 3.1.3.27
   Water + Phosphatidylglycerophosphate (ditetradec-7-enoyl, n-C14:1) => Phosphatidylglycerol (ditetradec-7-enoyl, n-C14:1) + hydrogenphosphate  (cytosol)
   Genes: SEEE6426_RS39645 or SEEE6426_RS34090

47. Phosphatidylserine syntase (n-C14:1), EC 2.7.8.8
   CDP-1,2-ditetradec-7-enoylglycerol + L-serine => CMP + proton + phosphatidylserine (ditetradec-7-enoyl, n-C14:1)  (cytosol)
   Genes: SEEE6426_RS41575

48. Phosphatidylserine decarboxylase (n-C14:1), EC 4.1.1.65
   proton + phosphatidylserine (ditetradec-7-enoyl, n-C14:1) => Carbon dioxide + phosphatidylethanolamine (ditetradec-7-enoyl, n-C14:1)  (cytosol)
   Genes: SEEE6426_RS29680

49. Lysophospholipase L1 (2-acylglycerophosphotidate, n-C14:1), EC 3.1.1.5
   1-tetradec-7-enoyl-sn-glycerol 3-phosphate + Water => Glycerol 3-phosphate + proton + tetradecenoate (n-C14:1)  (cytosol)
   Genes: SEEE6426_RS36525

50. glycerol-3-phosphate acyltransferase (C16:0), EC 2.3.1.15
   Glycerol 3-phosphate + Palmitoyl-ACP (n-C16:0ACP) => 1-hexadecanoyl-sn-glycerol 3-phosphate + acyl carrier protein  (cytosol)
   Genes: SEEE6426_RS29145 or (SEEE6426_RS27625 and SEEE6426_RS44155)

51. palmitoyl-1-acylglycerol-3-phosphate O-acyltransferase, EC 2.3.1.51
   1-hexadecanoyl-sn-glycerol 3-phosphate + Palmitoyl-CoA (n-C16:0CoA) => Coenzyme A + 1,2-dihexadecanoyl-sn-glycerol 3-phosphate  (cytosol)
   Genes: SEEE6426_RS43990

52. CDP-diacylglycerol synthetase (n-C16:0), EC 2.7.7.41
   CTP + proton + 1,2-dihexadecanoyl-sn-glycerol 3-phosphate => CDP-1,2-dihexadecanoylglycerol + Diphosphate  (cytosol)
   Genes: SEEE6426_RS31895

53. CDP-Diacylglycerol pyrophostatase (n-C16:0), EC 3.6.1.26
   CDP-1,2-dihexadecanoylglycerol + Water => CMP + 2 proton + 1,2-dihexadecanoyl-sn-glycerol 3-phosphate  (cytosol)
   Genes: SEEE6426_RS38550

54. Phosphatidylglycerol synthase (n-C16:0), EC 2.7.8.5
   CDP-1,2-dihexadecanoylglycerol + Glycerol 3-phosphate => CMP + proton + Phosphatidylglycerophosphate (dihexadecanoyl, n-C16:0)  (cytosol)
   Genes: SEEE6426_RS35340

55. phosphatidylglycerol phosphate phosphatase (n-C16:0), EC 3.1.3.27
   Water + Phosphatidylglycerophosphate (dihexadecanoyl, n-C16:0) => Phosphatidylglycerol (dihexadecanoyl, n-C16:0) + hydrogenphosphate  (cytosol)
   Genes: SEEE6426_RS39645 or SEEE6426_RS34090

56. Phosphatidylserine syntase (n-C16:0), EC 2.7.8.8
   CDP-1,2-dihexadecanoylglycerol + L-serine => CMP + proton + phosphatidylserine (dihexadecanoyl, n-C16:0)  (cytosol)
   Genes: SEEE6426_RS41575

57. Phosphatidylserine decarboxylase (n-C16:0), EC 4.1.1.65
   proton + phosphatidylserine (dihexadecanoyl, n-C16:0) => Carbon dioxide + phosphatidylethanolamine (dihexadecanoyl, n-C16:0)  (cytosol)
   Genes: SEEE6426_RS29680

58. 1-hexadecanoyl-sn-glycerol 3-phosphate O-acyltransferase (n-C16:0), EC 2.3.1.51
   1-hexadecanoyl-sn-glycerol 3-phosphate + Palmitoyl-ACP (n-C16:0ACP) => acyl carrier protein + 1,2-dihexadecanoyl-sn-glycerol 3-phosphate  (cytosol)
   Genes: SEEE6426_RS43990

59. Lysophospholipase L1 (2-acylglycerophosphotidate, n-C16:0), EC 3.1.1.5
   1-hexadecanoyl-sn-glycerol 3-phosphate + Water => Glycerol 3-phosphate + proton + Hexadecanoate (n-C16:0)  (cytosol)
   Genes: SEEE6426_RS36525

60. glycerol-3-phosphate acyltransferase (C16:1), EC 2.3.1.15
   Glycerol 3-phosphate + cis-hexadec-9-enoyl-[acyl-carrier protein] (n-C16:1) => 1-hexadec-9-enoyl-sn-glycerol 3-phosphate + acyl carrier protein  (cytosol)
   Genes: SEEE6426_RS29145 or (SEEE6426_RS27625 and SEEE6426_RS44155)

61. 1-hexadec-7-enoyl-sn-glycerol 3-phosphate O-acyltransferase (n-C16:1), EC 2.3.1.51
   1-hexadec-9-enoyl-sn-glycerol 3-phosphate + cis-hexadec-9-enoyl-[acyl-carrier protein] (n-C16:1) => acyl carrier protein + 1,2-dihexadec-9-enoyl-sn-glycerol 3-phosphate  (cytosol)
   Genes: SEEE6426_RS43990

62. CDP-diacylglycerol synthetase (n-C16:1), EC 2.7.7.41
   CTP + proton + 1,2-dihexadec-9-enoyl-sn-glycerol 3-phosphate => CDP-1,2-dihexadec-9-enoylglycerol + Diphosphate  (cytosol)
   Genes: SEEE6426_RS31895

63. CDP-Diacylglycerol pyrophostatase (n-C16:1), EC 3.6.1.26
   CDP-1,2-dihexadec-9-enoylglycerol + Water => CMP + 2 proton + 1,2-dihexadec-9-enoyl-sn-glycerol 3-phosphate  (cytosol)
   Genes: SEEE6426_RS38550

64. Phosphatidylglycerol synthase (n-C16:1), EC 2.7.8.5
   CDP-1,2-dihexadec-9-enoylglycerol + Glycerol 3-phosphate => CMP + proton + Phosphatidylglycerophosphate (dihexadec-9-enoyl, n-C16:1)  (cytosol)
   Genes: SEEE6426_RS35340

65. phosphatidylglycerol phosphate phosphatase (n-C16:1), EC 3.1.3.27
   Water + Phosphatidylglycerophosphate (dihexadec-9-enoyl, n-C16:1) => Phosphatidylglycerol (dihexadec-9-enoyl, n-C16:1) + hydrogenphosphate  (cytosol)
   Genes: SEEE6426_RS39645 or SEEE6426_RS34090

66. Phosphatidylserine syntase (n-C16:1), EC 2.7.8.8
   CDP-1,2-dihexadec-9-enoylglycerol + L-serine => CMP + proton + phosphatidylserine (dihexadec-9-enoyl, n-C16:1)  (cytosol)
   Genes: SEEE6426_RS41575

67. Phosphatidylserine decarboxylase (n-C16:1), EC 4.1.1.65
   proton + phosphatidylserine (dihexadec-9-enoyl, n-C16:1) => Carbon dioxide + phosphatidylethanolamine (dihexadec-9enoyl, n-C16:1)  (cytosol)
   Genes: SEEE6426_RS29680

68. Lysophospholipase L1 (2-acylglycerophosphotidate, n-C16:1), EC 3.1.1.5
   1-hexadec-9-enoyl-sn-glycerol 3-phosphate + Water => Glycerol 3-phosphate + proton + Hexadecenoate (n-C16:1)  (cytosol)
   Genes: SEEE6426_RS36525

69. glycerol-3-phosphate acyltransferase (C18:0), EC 2.3.1.15
   Glycerol 3-phosphate + Octadecanoyl-ACP (n-C18:0ACP) => 1-octadecanoyl-sn-glycerol 3-phosphate + acyl carrier protein  (cytosol)
   Genes: SEEE6426_RS29145 or (SEEE6426_RS27625 and SEEE6426_RS44155)

70. stearoyl-1-acylglycerol-3-phosphate O-acyltransferase, EC 2.3.1.51
   1-octadecanoyl-sn-glycerol 3-phosphate + Stearoyl-CoA (n-C18:0CoA) => Coenzyme A + 1,2-dioctadecanoyl-sn-glycerol 3-phosphate  (cytosol)
   Genes: SEEE6426_RS43990

71. CDP-diacylglycerol synthetase (n-C18:0), EC 2.7.7.41
   CTP + proton + 1,2-dioctadecanoyl-sn-glycerol 3-phosphate => CDP-1,2-dioctadecanoylglycerol + Diphosphate  (cytosol)
   Genes: SEEE6426_RS31895

72. CDP-Diacylglycerol pyrophostatase (n-C18:0), EC 3.6.1.26
   CDP-1,2-dioctadecanoylglycerol + Water => CMP + 2 proton + 1,2-dioctadecanoyl-sn-glycerol 3-phosphate  (cytosol)
   Genes: SEEE6426_RS38550

73. Phosphatidylglycerol synthase (n-C18:0), EC 2.7.8.5
   CDP-1,2-dioctadecanoylglycerol + Glycerol 3-phosphate => CMP + proton + Phosphatidylglycerophosphate (dioctadecanoyl, n-C18:0)  (cytosol)
   Genes: SEEE6426_RS35340

74. phosphatidylglycerol phosphate phosphatase (n-C18:0), EC 3.1.3.27
   Water + Phosphatidylglycerophosphate (dioctadecanoyl, n-C18:0) => Phosphatidylglycerol (dioctadecanoyl, n-C18:0) + hydrogenphosphate  (cytosol)
   Genes: SEEE6426_RS39645 or SEEE6426_RS34090

75. Phosphatidylserine syntase (n-C18:0), EC 2.7.8.8
   CDP-1,2-dioctadecanoylglycerol + L-serine => CMP + proton + phosphatidylserine (dioctadecanoyl, n-C18:0)  (cytosol)
   Genes: SEEE6426_RS41575

76. Phosphatidylserine decarboxylase (n-C18:0), EC 4.1.1.65
   proton + phosphatidylserine (dioctadecanoyl, n-C18:0) => Carbon dioxide + phosphatidylethanolamine (dioctadecanoyl, n-C18:0)  (cytosol)
   Genes: SEEE6426_RS29680

77. 1-octadecanoyl-sn-glycerol 3-phosphate O-acyltransferase (n-C18:0), EC 2.3.1.51
   1-octadecanoyl-sn-glycerol 3-phosphate + Octadecanoyl-ACP (n-C18:0ACP) => acyl carrier protein + 1,2-dioctadecanoyl-sn-glycerol 3-phosphate  (cytosol)
   Genes: SEEE6426_RS43990

78. Lysophospholipase L1 (2-acylglycerophosphotidate, n-C18:0), EC 3.1.1.5
   1-octadecanoyl-sn-glycerol 3-phosphate + Water => Glycerol 3-phosphate + proton + octadecanoate (n-C18:0)  (cytosol)
   Genes: SEEE6426_RS36525

79. glycerol-3-phosphate acyltransferase (C18:1), EC 2.3.1.15
   Glycerol 3-phosphate + cis-octadec-11-enoyl-[acyl-carrier protein] (n-C18:1) => 1-octadec-11-enoyl-sn-glycerol 3-phosphate + acyl carrier protein  (cytosol)
   Genes: SEEE6426_RS29145 or (SEEE6426_RS44155 and SEEE6426_RS27625)

80. 1-octadec-7-enoyl-sn-glycerol 3-phosphate O-acyltransferase (n-C18:1), EC 2.3.1.51
   1-octadec-11-enoyl-sn-glycerol 3-phosphate + cis-octadec-11-enoyl-[acyl-carrier protein] (n-C18:1) => acyl carrier protein + 1,2-dioctadec-11-enoyl-sn-glycerol 3-phosphate  (cytosol)
   Genes: SEEE6426_RS43990

81. CDP-diacylglycerol synthetase (n-C18:1), EC 2.7.7.41
   CTP + proton + 1,2-dioctadec-11-enoyl-sn-glycerol 3-phosphate => CDP-1,2-dioctadec-11-enoylglycerol + Diphosphate  (cytosol)
   Genes: SEEE6426_RS31895

82. CDP-Diacylglycerol pyrophostatase (n-C18:1), EC 3.6.1.26
   CDP-1,2-dioctadec-11-enoylglycerol + Water => CMP + 2 proton + 1,2-dioctadec-11-enoyl-sn-glycerol 3-phosphate  (cytosol)
   Genes: SEEE6426_RS38550

83. Phosphatidylglycerol synthase (n-C18:1), EC 2.7.8.5
   CDP-1,2-dioctadec-11-enoylglycerol + Glycerol 3-phosphate => CMP + proton + Phosphatidylglycerophosphate (dioctadec-11-enoyl, n-C18:1)  (cytosol)
   Genes: SEEE6426_RS35340

84. phosphatidylglycerol phosphate phosphatase (n-C18:1), EC 3.1.3.27
   Water + Phosphatidylglycerophosphate (dioctadec-11-enoyl, n-C18:1) => Phosphatidylglycerol (dioctadec-11-enoyl, n-C18:1) + hydrogenphosphate  (cytosol)
   Genes: SEEE6426_RS39645 or SEEE6426_RS34090

85. Phosphatidylserine syntase (n-C18:1), EC 2.7.8.8
   CDP-1,2-dioctadec-11-enoylglycerol + L-serine => CMP + proton + phosphatidylserine (dioctadec-11-enoyl, n-C18:1)  (cytosol)
   Genes: SEEE6426_RS41575

86. Phosphatidylserine decarboxylase (n-C18:1), EC 4.1.1.65
   proton + phosphatidylserine (dioctadec-11-enoyl, n-C18:1) => Carbon dioxide + phosphatidylethanolamine (dioctadec-11-enoyl, n-C18:1)  (cytosol)
   Genes: SEEE6426_RS29680

87. Lysophospholipase L1 (2-acylglycerophosphotidate, n-C18:1), EC 3.1.1.5
   1-octadec-11-enoyl-sn-glycerol 3-phosphate + Water => Glycerol 3-phosphate + proton + octadecenoate (n-C18:1)  (cytosol)
   Genes: SEEE6426_RS36525

88. anteisopentadecanoyl-glycerol-3-phosphate O-acyltransferase, EC 2.3.1.15
   fa4coa,Anteiso-C15:0 CoA Anteisopentadecanoyl-CoA + Glycerol 3-phosphate + proton => 1-anteisopentadecanoyl-sn-glycerol 3-phosphate (12-methyl-tetradecanoyl, anteiso-C15) + Coenzyme A  (cytosol)
   Genes: SEEE6426_RS29145 or (SEEE6426_RS27625 and SEEE6426_RS44155)

89. anteisopentadecanoyl-1-acylglycerol-3-phosphate O-acyltransferase, EC 2.3.1.51
   1-anteisopentadecanoyl-sn-glycerol 3-phosphate (12-methyl-tetradecanoyl, anteiso-C15) + fa4coa,Anteiso-C15:0 CoA Anteisopentadecanoyl-CoA => Coenzyme A + proton + 1,2-dianteisopentadecanoyl-sn-glycerol 3-phosphate (12-methyl-tetradecanoyl, anteiso-C15)  (cytosol)
   Genes: SEEE6426_RS43990

90. anteisopentadecanoyl-phosphatidate cytidylyltransferase, EC 2.7.7.41
   CTP + proton + 1,2-dianteisopentadecanoyl-sn-glycerol 3-phosphate (12-methyl-tetradecanoyl, anteiso-C15) => CDP-1,2-dianteisopentadecanoylglycerol (12-methyl-tetradecanoyl, anteiso-C15) + Diphosphate  (cytosol)
   Genes: SEEE6426_RS31895

91. anteisopentadecanoyl-CDPdiacylglycerolsn-glycerol-3-phosphate 3-phosphatidyltransferase, EC 2.7.8.5
   CDP-1,2-dianteisopentadecanoylglycerol (12-methyl-tetradecanoyl, anteiso-C15) + Glycerol 3-phosphate => CMP + proton + Phosphatidylglycerophosphate (12-methyl-tetradecanoyl, anteiso-C15)  (cytosol)
   Genes: SEEE6426_RS35340

92. anteisopentadecanoyl-Phosphatidylglycerophosphate phosphohydrolase, EC 3.1.3.27
   Water + Phosphatidylglycerophosphate (12-methyl-tetradecanoyl, anteiso-C15) => Phosphatidylglycerol (12-methyl-tetradecanoyl, anteiso-C15) + hydrogenphosphate  (cytosol)
   Genes: SEEE6426_RS39645 or SEEE6426_RS34090

93. anteisopentadecanoyl-CDPdiacylglycerol-serine O-phosphatidyltransferase, EC 2.7.8.8
   CDP-1,2-dianteisopentadecanoylglycerol (12-methyl-tetradecanoyl, anteiso-C15) + L-serine => CMP + proton + Phosphatidylserine (12-methyl-tetradecanoyl, anteiso-C15)  (cytosol)
   Genes: SEEE6426_RS41575

94. anteisopentadecanoyl-phosphatidylserine decarboxylase, EC 4.1.1.65
   proton + Phosphatidylserine (12-methyl-tetradecanoyl, anteiso-C15) => Carbon dioxide + Phosphatidylethanolamine (12-methyl-tetradecanoyl, anteiso-C15)  (cytosol)
   Genes: SEEE6426_RS29680

95. anteisoheptadecanoyl-glycerol-3-phosphate O-acyltransferase, EC 2.3.1.15
   fa12coa,Anteiso-C17:0 CoA Anteisoheptadecanoyl-CoA + Glycerol 3-phosphate => 1-anteisoheptadecanoyl-sn-glycerol 3-phosphate (14-methyl-hexadecanoyl, anteiso-C17) + Coenzyme A  (cytosol)
   Genes: SEEE6426_RS29145 or (SEEE6426_RS27625 and SEEE6426_RS44155)

96. anteisoheptadecanoyl-1-acylglycerol-3-phosphate O-acyltransferase, EC 2.3.1.51
   1-anteisoheptadecanoyl-sn-glycerol 3-phosphate (14-methyl-hexadecanoyl, anteiso-C17) + fa12coa,Anteiso-C17:0 CoA Anteisoheptadecanoyl-CoA => Coenzyme A + 1,2-dianteisoheptadecanoyl-sn-glycerol 3-phosphate (14-methyl-hexadecanoyl, anteiso-C17)  (cytosol)
   Genes: SEEE6426_RS43990

97. anteisoheptadecanoyl-phosphatidate cytidylyltransferase, EC 2.7.7.41
   CTP + proton + 1,2-dianteisoheptadecanoyl-sn-glycerol 3-phosphate (14-methyl-hexadecanoyl, anteiso-C17) => CDP-1,2-dianteisoheptadecanoylglycerol (14-methyl-hexadecanoyl, anteiso-C17) + Diphosphate  (cytosol)
   Genes: SEEE6426_RS31895

98. anteisoheptadecanoyl-CDPdiacylglycerolsn-glycerol-3-phosphate 3-phosphatidyltransferase, EC 2.7.8.5
   CDP-1,2-dianteisoheptadecanoylglycerol (14-methyl-hexadecanoyl, anteiso-C17) + Glycerol 3-phosphate => CMP + proton + Phosphatidylglycerophosphate (14-methyl-hexadecanoyl, anteiso-C17)  (cytosol)
   Genes: SEEE6426_RS35340

Subsystem: Glycerophospholipid metabolism